Glycerophospholipid metabolism in Escherichia coli MP021017 4 (part 1 of 2)
Subsystem of AGORA2 Escherichia coli MP021017 4, a genome-scale metabolic model of Escherichia coli MP021017 4, version 2.01. It holds 208 reactions and 67 genes.

reaction | equation | compartment | EC | gene rule | PMID
AAGPH: 2-Acyl-1-(1-alkenyl)-sn-glycero-3-phosphate hydrolase | 2-Acyl-1-(1-Alkenyl)-Sn-Glycero-3-Phosphate + Water <=> 1-Alkenyl-2-acylglycerol + 2 proton + hydrogenphosphate | cytosol | - | WP_001301338.1 | -
AAGCPT: CDPcholine:1-alkenyl-2-acylglycerol cholinephosphotransferase | 1-Alkenyl-2-acylglycerol + CDPcholine <=> Choline plasmalogen + CMP + proton | cytosol | - | WP_001326708.1 | -
AGPAT: Acetyl-CoA:1-alkyl-sn-glycero-3-phosphate 2-O-acetyltransferase | 1-alkyl-sn-glycerol 3-phosphate(1-) + Acetyl-CoA + proton <=> 2-Acetyl-1-alkyl-sn-glycero-3-phosphate + Coenzyme A | cytosol | - | WP_000989414.1 or ECMP0210174_RS10540 | -
AIHPDCOATA: 14-methyl-hexa-decanoyl-ACP[acyl-carrier-protein] transferase | 14-methyl-hexa-decanoyl-ACP + Coenzyme A <=> acyl carrier protein + fa12coa,Anteiso-C17:0 CoA Anteisoheptadecanoyl-CoA | cytosol | 2.3.1.180 | ECMP0210174_RS06460 | -
2MBCOATA: 2-methylbutanoyl-CoA[acyl-carrier-protein] transferase | 2-methylbutanoyl-CoA(4-) + acyl carrier protein <=> 2-methylbutanoyl-ACP,2-methylbutyryl-ACP + Coenzyme A | cytosol | 2.3.1.180 | ECMP0210174_RS06460 | -
AIPDCOATA: 12-methyl-tetra-decanoyl-ACP[acyl-carrier-protein] transferase | 12-methyl-tetra-decanoyl-ACP + Coenzyme A <=> acyl carrier protein + fa4coa,Anteiso-C15:0 CoA Anteisopentadecanoyl-CoA | cytosol | 2.3.1.180 | ECMP0210174_RS06460 | -
IBCOATA: 2-methylpropionyl-CoA[acyl-carrier-protein] transferase | acyl carrier protein + isobutyryl-CoA(4-) <=> 2-methylpropionyl-ACP,isobutyryl-ACP + Coenzyme A | cytosol | 2.3.1.180 | ECMP0210174_RS06460 | -
IHDCOATA: 14-methyl-pentadecanoyl-ACP[acyl-carrier-protein] transferase | 14-methyl-pentadecanoyl-ACP + Coenzyme A <=> acyl carrier protein + fa6coa,Iso-C16:0 CoA Isohexadecanoyl-CoA | cytosol | 2.3.1.180 | ECMP0210174_RS06460 | -
IHPDCOATA: 15-methyl-hexa-decanoyl-ACP[acyl-carrier-protein] transferase | 15-methyl-hexa-decanoyl-ACP + Coenzyme A <=> acyl carrier protein + fa11coa, Iso-C17:0 CoA Isoheptadecanoyl-CoA | cytosol | 2.3.1.180 | ECMP0210174_RS06460 | -
IPDCOATA: 13-methyl-tetra-decanoyl-ACP[acyl-carrier-protein] transferase | 13-methyl-tetra-decanoyl-ACP + Coenzyme A <=> acyl carrier protein + fa3coa,Iso-C15:0 CoA Isopentadecanoyl-CoA | cytosol | 2.3.1.180 | ECMP0210174_RS06460 | -
ITDCOATA: 12-methyl-tridecanoyl-ACP[acyl-carrier-protein] transferase | 12-methyl-tridecanoyl-ACP + Coenzyme A <=> acyl carrier protein + fa1coa,Iso-C14:0 CoA Isotetradecanoyl-CoA | cytosol | 2.3.1.180 | ECMP0210174_RS06460 | -
IVCOATA: 3-methylbutanoyl-CoA[acyl-carrier-protein] transferase | acyl carrier protein + Isovaleryl-CoA <=> 3-methylbutanoyl-ACP,isovaleryl-ACP + Coenzyme A | cytosol | 2.3.1.180 | ECMP0210174_RS06460 | -
PMTCOATA: hexadecanoyl-ACP[acyl-carrier-protein] transferase | Coenzyme A + Palmitoyl-ACP (n-C16:0ACP) <=> acyl carrier protein + Palmitoyl-CoA (n-C16:0CoA) | cytosol | 2.3.1.180 | ECMP0210174_RS06460 | -
STCOATA: stearyl-ACP[acyl-carrier-protein] transferase | Coenzyme A + Octadecanoyl-ACP (n-C18:0ACP) <=> acyl carrier protein + Stearoyl-CoA (n-C18:0CoA) | cytosol | 2.3.1.180 | ECMP0210174_RS06460 | -
TDCOATA: tetradecanoyl-ACP[acyl-carrier-protein] transferase | Coenzyme A + Myristoyl-ACP (n-C14:0ACP) <=> acyl carrier protein + Tetradecanoyl-CoA (n-C14:0CoA) | cytosol | 2.3.1.180 | ECMP0210174_RS06460 | -
ACOAAGPAT140: myristoyl-1-acylglycerol-3-phosphate O-acyltransferase | 1-tetradecanoyl-sn-glycerol 3-phosphate + Tetradecanoyl-CoA (n-C14:0CoA) => Coenzyme A + 1,2-ditetradecanoyl-sn-glycerol 3-phosphate | cytosol | 2.3.1.51 | WP_000965712.1 or ECMP0210174_RS17935 | -
DASYN140: CDP-diacylglycerol synthetase (n-C14:0) | CTP + proton + 1,2-ditetradecanoyl-sn-glycerol 3-phosphate => CDP-1,2-ditetradecanoylglycerol + Diphosphate | cytosol | 2.7.7.41 | WP_000922446.1 or ECMP0210174_RS01910 | -
CDAPPA140: CDP-Diacylglycerol pyrophostatase (n-C14:0) | CDP-1,2-ditetradecanoylglycerol + Water => CMP + 2 proton + 1,2-ditetradecanoyl-sn-glycerol 3-phosphate | cytosol | 3.6.1.26 | ECMP0210174_RS23015 | -
PGSA140: Phosphatidylglycerol synthase (n-C14:0) | CDP-1,2-ditetradecanoylglycerol + Glycerol 3-phosphate => CMP + proton + Phosphatidylglycerophosphate (ditetradecanoyl, n-C14:0) | cytosol | 2.7.8.5 | WP_001160187.1 or ECMP0210174_RS11640 | -
PGPP140: phosphatidylglycerol phosphate phosphatase (n-C14:0) | Water + Phosphatidylglycerophosphate (ditetradecanoyl, n-C14:0) => Phosphatidylglycerol (ditetradecanoyl, n-C14:0) + hydrogenphosphate | cytosol | 3.1.3.27 | (WP_001686167.1 or ECMP0210174_RS02805) or (ECMP0210174_RS07560 or WP_001256538.1) | -
CLPNS140: myristoyl-cardiolipin synthase | 2 Phosphatidylglycerol (ditetradecanoyl, n-C14:0) <=> cardiolipin (tetratetradecanoyl, n-C14:0) + Glycerol | cytosol | 2.7.8.- | ECMP0210174_RS07395 or ECMP0210174_RS04830 | -
CLPNS160: palmitoyl-cardiolipin synthase | 2 Phosphatidylglycerol (dihexadecanoyl, n-C16:0) <=> cardiolipin (tetrahexadecanoyl, n-C16:0) + Glycerol | cytosol | 2.7.8.- | ECMP0210174_RS04830 or ECMP0210174_RS07395 | -
CLPNS180: stearoyl-cardiolipin synthase | 2 Phosphatidylglycerol (dioctadecanoyl, n-C18:0) <=> cardiolipin (tetraoctadecanoyl, n-C18:0) + Glycerol | cytosol | 2.7.8.- | ECMP0210174_RS04830 or ECMP0210174_RS07395 | -
CLPNSAI15: anteisopentadecanoyl-cardiolipin synthase | 2 Phosphatidylglycerol (12-methyl-tetradecanoyl, anteiso-C15) <=> cardiolipin (12-methyl-tetradecanoyl, anteiso-C15) + Glycerol | cytosol | 2.7.8.- | ECMP0210174_RS04830 or ECMP0210174_RS07395 | -
CLPNSAI17: anteisoheptadecanoyl-cardiolipin synthase | 2 Phosphatidylglycerol (14-methyl-hexadecanoyl, anteiso-C17) <=> cardiolipin (14-methyl-hexadecanoyl, anteiso-C17) + Glycerol | cytosol | 2.7.8.- | ECMP0210174_RS04830 or ECMP0210174_RS07395 | -
CLPNSI14: isotetradecanoyl-cardiolipin synthase | 2 Phosphatidylglycerol (12-methyltridecanoyl, iso-C14) <=> cardiolipin (12-methyl-tridecanoyl, iso-C14) + Glycerol | cytosol | 2.7.8.- | ECMP0210174_RS04830 or ECMP0210174_RS07395 | -
CLPNSI15: isopentadecanoyl-cardiolipin synthase | 2 Phosphatidylglycerol (13-methyltetradecanoyl, iso-C15) <=> cardiolipin (13-methyl-tetradecanoyl, iso-C15) + Glycerol | cytosol | 2.7.8.- | ECMP0210174_RS07395 or ECMP0210174_RS04830 | -
CLPNSI16: isohexadecanoyl-cardiolipin synthase | 2 Phosphatidylglycerol (14-methylpentadecanoyl, iso-C16) <=> cardiolipin (14-methyl-pentadecanoyl, iso-C16) + Glycerol | cytosol | 2.7.8.- | ECMP0210174_RS04830 or ECMP0210174_RS07395 | -
CLPNSI17: isoheptadecanoyl-cardiolipin synthase | 2 Phosphatidylglycerol (15-methyl-hexadecanoyl, iso-C17) <=> cardiolipin (15-methyl-hexadecanoyl, iso-C17) + Glycerol | cytosol | 2.7.8.- | ECMP0210174_RS07395 or ECMP0210174_RS04830 | -
GLYCDx: Glycerol dehydrogenase | Glycerol + Nicotinamide adenine dinucleotide => glycerone + proton + Nicotinamide adenine dinucleotide - reduced | cytosol | 1.1.1.6 | (ECMP0210174_RS03595 or ECMP0210174_RS23215 or WP_000374004.1) or (WP_000374004.1 or ECMP0210174_RS23215 or ECMP0210174_RS03595) | -
GLYK: Glycerol Kinase | ATP + Glycerol => ADP + Glycerol 3-phosphate + proton | cytosol | 2.7.1.30 | ECMP0210174_RS23055 or WP_000136788.1 | -
G3PAT120: glycerol-3-phosphate acyltransferase (C12:0) | Dodecanoyl-ACP (n-C12:0ACP) + Glycerol 3-phosphate => 1-acyl-sn-glycerol 3-phosphate(2-) + acyl carrier protein | cytosol | 2.3.1.15 | (WP_001272796.1 or ECMP0210174_RS23670) or (ECMP0210174_RS06450 and ECMP0210174_RS18155) | -
AGPAT120: 1-tetradecanoyl-sn-glycerol 3-phosphate O-acyltransferase (n-C12:0) | 1-acyl-sn-glycerol 3-phosphate(2-) + Dodecanoyl-ACP (n-C12:0ACP) => acyl carrier protein + 1,2-didodecanoyl-sn-glycerol 3-phosphate | cytosol | 2.3.1.51 | ECMP0210174_RS17935 or WP_000965712.1 | -
DASYN120: CDP-diacylglycerol synthetase (n-C12:0) | CTP + proton + 1,2-didodecanoyl-sn-glycerol 3-phosphate => CDP-1,2-didodecanoylglycerol + Diphosphate | cytosol | 2.7.7.41 | ECMP0210174_RS01910 or WP_000922446.1 | -
CDAPPA120: CDP-Diacylglycerol pyrophostatase (n-C12:0) | CDP-1,2-didodecanoylglycerol + Water => CMP + 2 proton + 1,2-didodecanoyl-sn-glycerol 3-phosphate | cytosol | 3.6.1.26 | ECMP0210174_RS23015 | -
PGSA120: Phosphatidylglycerol synthase (n-C12:0) | CDP-1,2-didodecanoylglycerol + Glycerol 3-phosphate => CMP + proton + Phosphatidylglycerophosphate (didodecanoyl, n-C12:0) | cytosol | 2.7.8.5 | ECMP0210174_RS11640 or WP_001160187.1 | -
PGPP120: phosphatidylglycerol phosphate phosphatase (n-C14:0) | Water + Phosphatidylglycerophosphate (didodecanoyl, n-C12:0) => Phosphatidylglycerol (didodecanoyl, n-C12:0) + hydrogenphosphate | cytosol | 3.1.3.27 | (ECMP0210174_RS02805 or WP_001686167.1) or (ECMP0210174_RS07560 or WP_001256538.1) | -
PSSA120: Phosphatidylserine syntase (n-C12:0) | CDP-1,2-didodecanoylglycerol + L-serine => CMP + proton + phosphatidylserine (didodecanoyl, n-C12:0) | cytosol | 2.7.8.8 | ECMP0210174_RS15495 | -
PSD120: Phosphatidylserine decarboxylase (n-C12:0) | proton + phosphatidylserine (didodecanoyl, n-C12:0) => Carbon dioxide + phosphatidylethanolamine (didodecanoyl, n-C12:0) | cytosol | 4.1.1.65 | ECMP0210174_RS24270 | -
LPLIPAL1A120: Lysophospholipase L1 (2-acylglycerophosphotidate, n-C12:0) | 1-acyl-sn-glycerol 3-phosphate(2-) + Water => laurate + Glycerol 3-phosphate + proton | cytosol | 3.1.1.5 | ECMP0210174_RS22545 | -
G3PAT140: glycerol-3-phosphate acyltransferase (C14:0) | Glycerol 3-phosphate + Myristoyl-ACP (n-C14:0ACP) => 1-tetradecanoyl-sn-glycerol 3-phosphate + acyl carrier protein | cytosol | 2.3.1.15 | (WP_001272796.1 or ECMP0210174_RS23670) or (ECMP0210174_RS06450 and ECMP0210174_RS18155) | -
AGPAT140: 1-tetradecanoyl-sn-glycerol 3-phosphate O-acyltransferase (n-C14:0) | 1-tetradecanoyl-sn-glycerol 3-phosphate + Myristoyl-ACP (n-C14:0ACP) => acyl carrier protein + 1,2-ditetradecanoyl-sn-glycerol 3-phosphate | cytosol | 2.3.1.51 | ECMP0210174_RS17935 or WP_000965712.1 | -
LPLIPAL1A140: Lysophospholipase L1 (2-acylglycerophosphotidate, n-C14:0) | 1-tetradecanoyl-sn-glycerol 3-phosphate + Water => Glycerol 3-phosphate + proton + tetradecanoate (n-C14:0) | cytosol | 3.1.1.5 | ECMP0210174_RS22545 | -
G3PAT141: glycerol-3-phosphate acyltransferase (C14:1) | Glycerol 3-phosphate + cis-tetradec-7-enoyl-[acyl-carrier protein] (n-C14:1) => 1-tetradec-7-enoyl-sn-glycerol 3-phosphate + acyl carrier protein | cytosol | 2.3.1.15 | (WP_001272796.1 or ECMP0210174_RS23670) or (ECMP0210174_RS18155 and ECMP0210174_RS06450) | -
AGPAT141: 1-tetradec-7-enoyl-sn-glycerol 3-phosphate O-acyltransferase (n-C14:1) | 1-tetradec-7-enoyl-sn-glycerol 3-phosphate + cis-tetradec-7-enoyl-[acyl-carrier protein] (n-C14:1) => acyl carrier protein + 1,2-ditetradec-7-enoyl-sn-glycerol 3-phosphate | cytosol | 2.3.1.51 | WP_000965712.1 or ECMP0210174_RS17935 | -
DASYN141: CDP-diacylglycerol synthetase (n-C14:1) | CTP + proton + 1,2-ditetradec-7-enoyl-sn-glycerol 3-phosphate => CDP-1,2-ditetradec-7-enoylglycerol + Diphosphate | cytosol | 2.7.7.41 | WP_000922446.1 or ECMP0210174_RS01910 | -
CDAPPA141: CDP-Diacylglycerol pyrophostatase (n-C14:1) | CDP-1,2-ditetradec-7-enoylglycerol + Water => CMP + 2 proton + 1,2-ditetradec-7-enoyl-sn-glycerol 3-phosphate | cytosol | 3.6.1.26 | ECMP0210174_RS23015 | -
PGSA141: Phosphatidylglycerol synthase (n-C14:1) | CDP-1,2-ditetradec-7-enoylglycerol + Glycerol 3-phosphate => CMP + proton + Phosphatidylglycerophosphate (ditetradec-7-enoyl, n-C14:1) | cytosol | 2.7.8.5 | ECMP0210174_RS11640 or WP_001160187.1 | -
PGPP141: phosphatidylglycerol phosphate phosphatase (n-C14:1) | Water + Phosphatidylglycerophosphate (ditetradec-7-enoyl, n-C14:1) => Phosphatidylglycerol (ditetradec-7-enoyl, n-C14:1) + hydrogenphosphate | cytosol | 3.1.3.27 | (ECMP0210174_RS02805 or WP_001686167.1) or (ECMP0210174_RS07560 or WP_001256538.1) | -
PSSA141: Phosphatidylserine syntase (n-C14:1) | CDP-1,2-ditetradec-7-enoylglycerol + L-serine => CMP + proton + phosphatidylserine (ditetradec-7-enoyl, n-C14:1) | cytosol | 2.7.8.8 | ECMP0210174_RS15495 | -
PSD141: Phosphatidylserine decarboxylase (n-C14:1) | proton + phosphatidylserine (ditetradec-7-enoyl, n-C14:1) => Carbon dioxide + phosphatidylethanolamine (ditetradec-7-enoyl, n-C14:1) | cytosol | 4.1.1.65 | ECMP0210174_RS24270 | -
LPLIPAL1A141: Lysophospholipase L1 (2-acylglycerophosphotidate, n-C14:1) | 1-tetradec-7-enoyl-sn-glycerol 3-phosphate + Water => Glycerol 3-phosphate + proton + tetradecenoate (n-C14:1) | cytosol | 3.1.1.5 | ECMP0210174_RS22545 | -
G3PAT160: glycerol-3-phosphate acyltransferase (C16:0) | Glycerol 3-phosphate + Palmitoyl-ACP (n-C16:0ACP) => 1-hexadecanoyl-sn-glycerol 3-phosphate + acyl carrier protein | cytosol | 2.3.1.15 | (ECMP0210174_RS23670 or WP_001272796.1) or (ECMP0210174_RS18155 and ECMP0210174_RS06450) | -
ACOAAGPAT160: palmitoyl-1-acylglycerol-3-phosphate O-acyltransferase | 1-hexadecanoyl-sn-glycerol 3-phosphate + Palmitoyl-CoA (n-C16:0CoA) => Coenzyme A + 1,2-dihexadecanoyl-sn-glycerol 3-phosphate | cytosol | 2.3.1.51 | WP_000965712.1 or ECMP0210174_RS17935 | -
DASYN160: CDP-diacylglycerol synthetase (n-C16:0) | CTP + proton + 1,2-dihexadecanoyl-sn-glycerol 3-phosphate => CDP-1,2-dihexadecanoylglycerol + Diphosphate | cytosol | 2.7.7.41 | ECMP0210174_RS01910 or WP_000922446.1 | -
CDAPPA160: CDP-Diacylglycerol pyrophostatase (n-C16:0) | CDP-1,2-dihexadecanoylglycerol + Water => CMP + 2 proton + 1,2-dihexadecanoyl-sn-glycerol 3-phosphate | cytosol | 3.6.1.26 | ECMP0210174_RS23015 | -
PGSA160: Phosphatidylglycerol synthase (n-C16:0) | CDP-1,2-dihexadecanoylglycerol + Glycerol 3-phosphate => CMP + proton + Phosphatidylglycerophosphate (dihexadecanoyl, n-C16:0) | cytosol | 2.7.8.5 | WP_001160187.1 or ECMP0210174_RS11640 | -
PGPP160: phosphatidylglycerol phosphate phosphatase (n-C16:0) | Water + Phosphatidylglycerophosphate (dihexadecanoyl, n-C16:0) => Phosphatidylglycerol (dihexadecanoyl, n-C16:0) + hydrogenphosphate | cytosol | 3.1.3.27 | (WP_001686167.1 or ECMP0210174_RS02805) or (ECMP0210174_RS07560 or WP_001256538.1) | -
PSSA160: Phosphatidylserine syntase (n-C16:0) | CDP-1,2-dihexadecanoylglycerol + L-serine => CMP + proton + phosphatidylserine (dihexadecanoyl, n-C16:0) | cytosol | 2.7.8.8 | ECMP0210174_RS15495 | -
PSD160: Phosphatidylserine decarboxylase (n-C16:0) | proton + phosphatidylserine (dihexadecanoyl, n-C16:0) => Carbon dioxide + phosphatidylethanolamine (dihexadecanoyl, n-C16:0) | cytosol | 4.1.1.65 | ECMP0210174_RS24270 | -
AGPAT160: 1-hexadecanoyl-sn-glycerol 3-phosphate O-acyltransferase (n-C16:0) | 1-hexadecanoyl-sn-glycerol 3-phosphate + Palmitoyl-ACP (n-C16:0ACP) => acyl carrier protein + 1,2-dihexadecanoyl-sn-glycerol 3-phosphate | cytosol | 2.3.1.51 | WP_000965712.1 or ECMP0210174_RS17935 | -
LPLIPAL1A160: Lysophospholipase L1 (2-acylglycerophosphotidate, n-C16:0) | 1-hexadecanoyl-sn-glycerol 3-phosphate + Water => Glycerol 3-phosphate + proton + Hexadecanoate (n-C16:0) | cytosol | 3.1.1.5 | ECMP0210174_RS22545 | -
G3PAT161: glycerol-3-phosphate acyltransferase (C16:1) | Glycerol 3-phosphate + cis-hexadec-9-enoyl-[acyl-carrier protein] (n-C16:1) => 1-hexadec-9-enoyl-sn-glycerol 3-phosphate + acyl carrier protein | cytosol | 2.3.1.15 | (ECMP0210174_RS23670 or WP_001272796.1) or (ECMP0210174_RS06450 and ECMP0210174_RS18155) | -
AGPAT161: 1-hexadec-7-enoyl-sn-glycerol 3-phosphate O-acyltransferase (n-C16:1) | 1-hexadec-9-enoyl-sn-glycerol 3-phosphate + cis-hexadec-9-enoyl-[acyl-carrier protein] (n-C16:1) => acyl carrier protein + 1,2-dihexadec-9-enoyl-sn-glycerol 3-phosphate | cytosol | 2.3.1.51 | WP_000965712.1 or ECMP0210174_RS17935 | -
DASYN161: CDP-diacylglycerol synthetase (n-C16:1) | CTP + proton + 1,2-dihexadec-9-enoyl-sn-glycerol 3-phosphate => CDP-1,2-dihexadec-9-enoylglycerol + Diphosphate | cytosol | 2.7.7.41 | ECMP0210174_RS01910 or WP_000922446.1 | -
CDAPPA161: CDP-Diacylglycerol pyrophostatase (n-C16:1) | CDP-1,2-dihexadec-9-enoylglycerol + Water => CMP + 2 proton + 1,2-dihexadec-9-enoyl-sn-glycerol 3-phosphate | cytosol | 3.6.1.26 | ECMP0210174_RS23015 | -
PGSA161: Phosphatidylglycerol synthase (n-C16:1) | CDP-1,2-dihexadec-9-enoylglycerol + Glycerol 3-phosphate => CMP + proton + Phosphatidylglycerophosphate (dihexadec-9-enoyl, n-C16:1) | cytosol | 2.7.8.5 | WP_001160187.1 or ECMP0210174_RS11640 | -
PGPP161: phosphatidylglycerol phosphate phosphatase (n-C16:1) | Water + Phosphatidylglycerophosphate (dihexadec-9-enoyl, n-C16:1) => Phosphatidylglycerol (dihexadec-9-enoyl, n-C16:1) + hydrogenphosphate | cytosol | 3.1.3.27 | (WP_001686167.1 or ECMP0210174_RS02805) or (ECMP0210174_RS07560 or WP_001256538.1) | -
PSSA161: Phosphatidylserine syntase (n-C16:1) | CDP-1,2-dihexadec-9-enoylglycerol + L-serine => CMP + proton + phosphatidylserine (dihexadec-9-enoyl, n-C16:1) | cytosol | 2.7.8.8 | ECMP0210174_RS15495 | -
PSD161: Phosphatidylserine decarboxylase (n-C16:1) | proton + phosphatidylserine (dihexadec-9-enoyl, n-C16:1) => Carbon dioxide + phosphatidylethanolamine (dihexadec-9enoyl, n-C16:1) | cytosol | 4.1.1.65 | ECMP0210174_RS24270 | -
LPLIPAL1A161: Lysophospholipase L1 (2-acylglycerophosphotidate, n-C16:1) | 1-hexadec-9-enoyl-sn-glycerol 3-phosphate + Water => Glycerol 3-phosphate + proton + Hexadecenoate (n-C16:1) | cytosol | 3.1.1.5 | ECMP0210174_RS22545 | -
G3PAT180: glycerol-3-phosphate acyltransferase (C18:0) | Glycerol 3-phosphate + Octadecanoyl-ACP (n-C18:0ACP) => 1-octadecanoyl-sn-glycerol 3-phosphate + acyl carrier protein | cytosol | 2.3.1.15 | (WP_001272796.1 or ECMP0210174_RS23670) or (ECMP0210174_RS18155 and ECMP0210174_RS06450) | -
ACOAAGPAT180: stearoyl-1-acylglycerol-3-phosphate O-acyltransferase | 1-octadecanoyl-sn-glycerol 3-phosphate + Stearoyl-CoA (n-C18:0CoA) => Coenzyme A + 1,2-dioctadecanoyl-sn-glycerol 3-phosphate | cytosol | 2.3.1.51 | WP_000965712.1 or ECMP0210174_RS17935 | -
DASYN180: CDP-diacylglycerol synthetase (n-C18:0) | CTP + proton + 1,2-dioctadecanoyl-sn-glycerol 3-phosphate => CDP-1,2-dioctadecanoylglycerol + Diphosphate | cytosol | 2.7.7.41 | ECMP0210174_RS01910 or WP_000922446.1 | -
CDAPPA180: CDP-Diacylglycerol pyrophostatase (n-C18:0) | CDP-1,2-dioctadecanoylglycerol + Water => CMP + 2 proton + 1,2-dioctadecanoyl-sn-glycerol 3-phosphate | cytosol | 3.6.1.26 | ECMP0210174_RS23015 | -
PGSA180: Phosphatidylglycerol synthase (n-C18:0) | CDP-1,2-dioctadecanoylglycerol + Glycerol 3-phosphate => CMP + proton + Phosphatidylglycerophosphate (dioctadecanoyl, n-C18:0) | cytosol | 2.7.8.5 | ECMP0210174_RS11640 or WP_001160187.1 | -
PGPP180: phosphatidylglycerol phosphate phosphatase (n-C18:0) | Water + Phosphatidylglycerophosphate (dioctadecanoyl, n-C18:0) => Phosphatidylglycerol (dioctadecanoyl, n-C18:0) + hydrogenphosphate | cytosol | 3.1.3.27 | (ECMP0210174_RS02805 or WP_001686167.1) or (WP_001256538.1 or ECMP0210174_RS07560) | -
PSSA180: Phosphatidylserine syntase (n-C18:0) | CDP-1,2-dioctadecanoylglycerol + L-serine => CMP + proton + phosphatidylserine (dioctadecanoyl, n-C18:0) | cytosol | 2.7.8.8 | ECMP0210174_RS15495 | -
PSD180: Phosphatidylserine decarboxylase (n-C18:0) | proton + phosphatidylserine (dioctadecanoyl, n-C18:0) => Carbon dioxide + phosphatidylethanolamine (dioctadecanoyl, n-C18:0) | cytosol | 4.1.1.65 | ECMP0210174_RS24270 | -
AGPAT180: 1-octadecanoyl-sn-glycerol 3-phosphate O-acyltransferase (n-C18:0) | 1-octadecanoyl-sn-glycerol 3-phosphate + Octadecanoyl-ACP (n-C18:0ACP) => acyl carrier protein + 1,2-dioctadecanoyl-sn-glycerol 3-phosphate | cytosol | 2.3.1.51 | ECMP0210174_RS17935 or WP_000965712.1 | -
LPLIPAL1A180: Lysophospholipase L1 (2-acylglycerophosphotidate, n-C18:0) | 1-octadecanoyl-sn-glycerol 3-phosphate + Water => Glycerol 3-phosphate + proton + octadecanoate (n-C18:0) | cytosol | 3.1.1.5 | ECMP0210174_RS22545 | -
G3PAT181: glycerol-3-phosphate acyltransferase (C18:1) | Glycerol 3-phosphate + cis-octadec-11-enoyl-[acyl-carrier protein] (n-C18:1) => 1-octadec-11-enoyl-sn-glycerol 3-phosphate + acyl carrier protein | cytosol | 2.3.1.15 | (WP_001272796.1 or ECMP0210174_RS23670) or (ECMP0210174_RS18155 and ECMP0210174_RS06450) | -
AGPAT181: 1-octadec-7-enoyl-sn-glycerol 3-phosphate O-acyltransferase (n-C18:1) | 1-octadec-11-enoyl-sn-glycerol 3-phosphate + cis-octadec-11-enoyl-[acyl-carrier protein] (n-C18:1) => acyl carrier protein + 1,2-dioctadec-11-enoyl-sn-glycerol 3-phosphate | cytosol | 2.3.1.51 | WP_000965712.1 or ECMP0210174_RS17935 | -
DASYN181: CDP-diacylglycerol synthetase (n-C18:1) | CTP + proton + 1,2-dioctadec-11-enoyl-sn-glycerol 3-phosphate => CDP-1,2-dioctadec-11-enoylglycerol + Diphosphate | cytosol | 2.7.7.41 | ECMP0210174_RS01910 or WP_000922446.1 | -
CDAPPA181: CDP-Diacylglycerol pyrophostatase (n-C18:1) | CDP-1,2-dioctadec-11-enoylglycerol + Water => CMP + 2 proton + 1,2-dioctadec-11-enoyl-sn-glycerol 3-phosphate | cytosol | 3.6.1.26 | ECMP0210174_RS23015 | -
PGSA181: Phosphatidylglycerol synthase (n-C18:1) | CDP-1,2-dioctadec-11-enoylglycerol + Glycerol 3-phosphate => CMP + proton + Phosphatidylglycerophosphate (dioctadec-11-enoyl, n-C18:1) | cytosol | 2.7.8.5 | ECMP0210174_RS11640 or WP_001160187.1 | -
PGPP181: phosphatidylglycerol phosphate phosphatase (n-C18:1) | Water + Phosphatidylglycerophosphate (dioctadec-11-enoyl, n-C18:1) => Phosphatidylglycerol (dioctadec-11-enoyl, n-C18:1) + hydrogenphosphate | cytosol | 3.1.3.27 | (ECMP0210174_RS02805 or WP_001686167.1) or (WP_001256538.1 or ECMP0210174_RS07560) | -
PSSA181: Phosphatidylserine syntase (n-C18:1) | CDP-1,2-dioctadec-11-enoylglycerol + L-serine => CMP + proton + phosphatidylserine (dioctadec-11-enoyl, n-C18:1) | cytosol | 2.7.8.8 | ECMP0210174_RS15495 | -
PSD181: Phosphatidylserine decarboxylase (n-C18:1) | proton + phosphatidylserine (dioctadec-11-enoyl, n-C18:1) => Carbon dioxide + phosphatidylethanolamine (dioctadec-11-enoyl, n-C18:1) | cytosol | 4.1.1.65 | ECMP0210174_RS24270 | -
LPLIPAL1A181: Lysophospholipase L1 (2-acylglycerophosphotidate, n-C18:1) | 1-octadec-11-enoyl-sn-glycerol 3-phosphate + Water => Glycerol 3-phosphate + proton + octadecenoate (n-C18:1) | cytosol | 3.1.1.5 | ECMP0210174_RS22545 | -
G3PATAI15: anteisopentadecanoyl-glycerol-3-phosphate O-acyltransferase | fa4coa,Anteiso-C15:0 CoA Anteisopentadecanoyl-CoA + Glycerol 3-phosphate + proton => 1-anteisopentadecanoyl-sn-glycerol 3-phosphate (12-methyl-tetradecanoyl, anteiso-C15) + Coenzyme A | cytosol | 2.3.1.15 | (ECMP0210174_RS23670 or WP_001272796.1) or (ECMP0210174_RS18155 and ECMP0210174_RS06450) | -
ACOAAGPATAI15: anteisopentadecanoyl-1-acylglycerol-3-phosphate O-acyltransferase | 1-anteisopentadecanoyl-sn-glycerol 3-phosphate (12-methyl-tetradecanoyl, anteiso-C15) + fa4coa,Anteiso-C15:0 CoA Anteisopentadecanoyl-CoA => Coenzyme A + proton + 1,2-dianteisopentadecanoyl-sn-glycerol 3-phosphate (12-methyl-tetradecanoyl, anteiso-C15) | cytosol | 2.3.1.51 | ECMP0210174_RS17935 or WP_000965712.1 | -
DASYNAI15: anteisopentadecanoyl-phosphatidate cytidylyltransferase | CTP + proton + 1,2-dianteisopentadecanoyl-sn-glycerol 3-phosphate (12-methyl-tetradecanoyl, anteiso-C15) => CDP-1,2-dianteisopentadecanoylglycerol (12-methyl-tetradecanoyl, anteiso-C15) + Diphosphate | cytosol | 2.7.7.41 | WP_000922446.1 or ECMP0210174_RS01910 | -
PGSAAI15: anteisopentadecanoyl-CDPdiacylglycerolsn-glycerol-3-phosphate 3-phosphatidyltransferase | CDP-1,2-dianteisopentadecanoylglycerol (12-methyl-tetradecanoyl, anteiso-C15) + Glycerol 3-phosphate => CMP + proton + Phosphatidylglycerophosphate (12-methyl-tetradecanoyl, anteiso-C15) | cytosol | 2.7.8.5 | ECMP0210174_RS11640 or WP_001160187.1 | -
PGPPAI15: anteisopentadecanoyl-Phosphatidylglycerophosphate phosphohydrolase | Water + Phosphatidylglycerophosphate (12-methyl-tetradecanoyl, anteiso-C15) => Phosphatidylglycerol (12-methyl-tetradecanoyl, anteiso-C15) + hydrogenphosphate | cytosol | 3.1.3.27 | (ECMP0210174_RS02805 or WP_001686167.1) or (WP_001256538.1 or ECMP0210174_RS07560) | -
PSSAAI15: anteisopentadecanoyl-CDPdiacylglycerol-serine O-phosphatidyltransferase | CDP-1,2-dianteisopentadecanoylglycerol (12-methyl-tetradecanoyl, anteiso-C15) + L-serine => CMP + proton + Phosphatidylserine (12-methyl-tetradecanoyl, anteiso-C15) | cytosol | 2.7.8.8 | ECMP0210174_RS15495 | -
PSDAI15: anteisopentadecanoyl-phosphatidylserine decarboxylase | proton + Phosphatidylserine (12-methyl-tetradecanoyl, anteiso-C15) => Carbon dioxide + Phosphatidylethanolamine (12-methyl-tetradecanoyl, anteiso-C15) | cytosol | 4.1.1.65 | ECMP0210174_RS24270 | -
G3PATAI17: anteisoheptadecanoyl-glycerol-3-phosphate O-acyltransferase | fa12coa,Anteiso-C17:0 CoA Anteisoheptadecanoyl-CoA + Glycerol 3-phosphate => 1-anteisoheptadecanoyl-sn-glycerol 3-phosphate (14-methyl-hexadecanoyl, anteiso-C17) + Coenzyme A | cytosol | 2.3.1.15 | (WP_001272796.1 or ECMP0210174_RS23670) or (ECMP0210174_RS06450 and ECMP0210174_RS18155) | -
ACOAAGPATAI17: anteisoheptadecanoyl-1-acylglycerol-3-phosphate O-acyltransferase | 1-anteisoheptadecanoyl-sn-glycerol 3-phosphate (14-methyl-hexadecanoyl, anteiso-C17) + fa12coa,Anteiso-C17:0 CoA Anteisoheptadecanoyl-CoA => Coenzyme A + 1,2-dianteisoheptadecanoyl-sn-glycerol 3-phosphate (14-methyl-hexadecanoyl, anteiso-C17) | cytosol | 2.3.1.51 | ECMP0210174_RS17935 or WP_000965712.1 | -
DASYNAI17: anteisoheptadecanoyl-phosphatidate cytidylyltransferase | CTP + proton + 1,2-dianteisoheptadecanoyl-sn-glycerol 3-phosphate (14-methyl-hexadecanoyl, anteiso-C17) => CDP-1,2-dianteisoheptadecanoylglycerol (14-methyl-hexadecanoyl, anteiso-C17) + Diphosphate | cytosol | 2.7.7.41 | ECMP0210174_RS01910 or WP_000922446.1 | -
PGSAAI17: anteisoheptadecanoyl-CDPdiacylglycerolsn-glycerol-3-phosphate 3-phosphatidyltransferase | CDP-1,2-dianteisoheptadecanoylglycerol (14-methyl-hexadecanoyl, anteiso-C17) + Glycerol 3-phosphate => CMP + proton + Phosphatidylglycerophosphate (14-methyl-hexadecanoyl, anteiso-C17) | cytosol | 2.7.8.5 | ECMP0210174_RS11640 or WP_001160187.1 | -
PGPPAI17: anteisoheptadecanoyl-Phosphatidylglycerophosphate phosphohydrolase | Water + Phosphatidylglycerophosphate (14-methyl-hexadecanoyl, anteiso-C17) => Phosphatidylglycerol (14-methyl-hexadecanoyl, anteiso-C17) + hydrogenphosphate | cytosol | 3.1.3.27 | (ECMP0210174_RS02805 or WP_001686167.1) or (ECMP0210174_RS07560 or WP_001256538.1) | -
PSSAAI17: anteisoheptadecanoyl-CDPdiacylglycerol-serine O-phosphatidyltransferase | CDP-1,2-dianteisoheptadecanoylglycerol (14-methyl-hexadecanoyl, anteiso-C17) + L-serine => CMP + proton + Phosphatidylserine (14-methyl-hexadecanoyl, anteiso-C17) | cytosol | 2.7.8.8 | ECMP0210174_RS15495 | -
PSDAI17: anteisoheptadecanoyl-phosphatidylserine decarboxylase | proton + Phosphatidylserine (14-methyl-hexadecanoyl, anteiso-C17) => Carbon dioxide + Phosphatidylethanolamine (14-methyl-hexadecanoyl, anteiso-C17) | cytosol | 4.1.1.65 | ECMP0210174_RS24270 | -
G3PATI14: isotetradecanoyl-glycerol-3-phosphate O-acyltransferase | Glycerol 3-phosphate + proton + fa1coa,Iso-C14:0 CoA Isotetradecanoyl-CoA => 1-isotetradecanoyl-sn-glycerol 3-phosphate (12-methyl-tridecanoyl, iso-C14) + Coenzyme A | cytosol | 2.3.1.15 | (ECMP0210174_RS23670 or WP_001272796.1) or (ECMP0210174_RS06450 and ECMP0210174_RS18155) | -